One subsystem of AGORA 1.03 Bacteroides fragilis 638R, a genome-scale metabolic model of Bacteroides fragilis 638R: 23 reactions and 26 genes.

1. Enolase, EC 4.2.1.11
   D-Glycerate 2-phosphate ⇌ H2O + Phosphoenolpyruvate  (cytosol)
   Genes: 862962.26.peg.1216

2. Pyruvate Kinase, EC 2.7.1.40
   ADP + H+ + Phosphoenolpyruvate → ATP + pyruvate  (cytosol)
   Genes: 862962.26.peg.4557

3. pyruvate dehydrogenase (lipoamide), EC 1.2.4.1
   H+ + lipoamide + pyruvate → S-Acetyldihydrolipoamide + CO2  (cytosol)

4. pyruvate dehydrogenase (dihydrolipoamide) reversible, EC 2.3.1.12, 2.3.1.168
   S-Acetyldihydrolipoamide + CoA ⇌ Acetyl-CoA + dihydrolipoamide  (cytosol)
   Genes: 862962.26.peg.1642

5. pyruvate dehydrogenase (dihydrolipoamide dehydrogenase)
   dihydrolipoamide + NAD+ → H+ + lipoamide + NADH  (cytosol)
   Genes: 862962.26.peg.23 or 862962.26.peg.1518 or 862962.26.peg.1639

6. Pyruvate,phosphate dikinase., EC 2.7.9.1
   ATP + phosphate + pyruvate → AMP + H+ + Phosphoenolpyruvate + Diphosphate  (cytosol)
   Genes: 862962.26.peg.2638

7. aldose 1-epimerase (glucose), reversible
   beta D-glucose ⇌ D-glucose  (cytosol)
   Genes: 862962.26.peg.1673 or 862962.26.peg.4456 or 862962.26.peg.359

8. Hexokinase (D-Glucose:ATP), EC 2.7.1.1, 2.7.1.2
   ATP + D-glucose → ADP + D-Glucose 6-phosphate + H+  (cytosol)
   Genes: 862962.26.peg.2579

9. alpha-D-Glucose 6-phosphate ketol-isomerase, EC 5.1.3.15, 5.3.1.9
   D-Glucose 6-phosphate ⇌ beta-D-glucose 6-phosphate  (cytosol)
   Genes: 862962.26.peg.3773

10. beta-D-Glucose 6-phosphate ketol-isomerase, EC 5.3.1.9
   beta-D-glucose 6-phosphate ⇌ D-Fructose 6-phosphate  (cytosol)
   Genes: 862962.26.peg.3773

11. Phosphofructokinase, EC 2.7.1.11
   ATP + D-Fructose 6-phosphate → ADP + D-Fructose 1,6-bisphosphate + H+  (cytosol)
   Genes: 862962.26.peg.166 or 862962.26.peg.3706

12. Fructose-Bisphosphate Aldolase, EC 4.1.2.13
   D-Fructose 1,6-bisphosphate ⇌ Dihydroxyacetone phosphate + Glyceraldehyde 3-phosphate  (cytosol)
   Genes: 862962.26.peg.3215 or 862962.26.peg.3267

13. Triose-Phosphate Isomerase, EC 5.3.1.1
   Dihydroxyacetone phosphate ⇌ Glyceraldehyde 3-phosphate  (cytosol)
   Genes: 862962.26.peg.3961

14. Glyceraldehyde-3-Phosphate Dehydrogenase, EC 1.2.1.12, 1.2.1.59
   Glyceraldehyde 3-phosphate + NAD+ + phosphate ⇌ 3-Phospho-D-glyceroyl phosphate + H+ + NADH  (cytosol)
   Genes: 862962.26.peg.963

15. Phosphoglycerate Kinase, EC 2.7.2.3
   3-Phospho-D-glycerate + ATP ⇌ 3-Phospho-D-glyceroyl phosphate + ADP  (cytosol)
   Genes: 862962.26.peg.3234

16. Fructose-Bisphosphatase, EC 3.1.3.11
   D-Fructose 1,6-bisphosphate + H2O → D-Fructose 6-phosphate + phosphate  (cytosol)
   Genes: 862962.26.peg.1874

17. Pyrophosphate--fructose 6-phosphate 1-phosphotransferase, beta subunit (EC 2.7.1.90)
   D-Fructose 6-phosphate + Diphosphate → D-Fructose 1,6-bisphosphate + H+ + phosphate  (cytosol)
   Genes: 862962.26.peg.3033

18. Glucose-6-Phosphate Isomerase, EC 5.3.1.9
   D-Glucose 6-phosphate ⇌ D-Fructose 6-phosphate  (cytosol)
   Genes: 862962.26.peg.3773

19. phosphoglucomutase
   beta D-Glucose 1-phosphate ⇌ beta-D-glucose 6-phosphate  (cytosol)
   Genes: 862962.26.peg.3777

20. Phosphoglucomutase, EC 5.4.2.2, 5.4.2.5, 5.4.2.8
   D-Glucose 1-phosphate ⇌ D-Glucose 6-phosphate  (cytosol)
   Genes: 862962.26.peg.1504

21. ATPD-glucose 6-phosphotransferase
   ATP + beta D-glucose → ADP + beta-D-glucose 6-phosphate + H+  (cytosol)
   Genes: 862962.26.peg.572 or 862962.26.peg.2579

22. Phosphofructokinase, EC 2.7.1.11, 2.7.1.144, 2.7.1.56
   ATP + D-Tagatose 6-phosphate → ADP + H+ + D-Tagatose 1,6-biphosphate  (cytosol)
   Genes: 862962.26.peg.166 or 862962.26.peg.3706

23. Phosphoglycerate Mutase, EC 5.4.2.1, 5.4.2.11, 5.4.2.12
   D-Glycerate 2-phosphate ⇌ 3-Phospho-D-glycerate  (cytosol)
   Genes: 862962.26.peg.295 or 862962.26.peg.3216

Subsystem: Glycolysis/gluconeogenesis